Koduru2022 - Lactobacillus plantarum WCFS1  (SizheQiu/LbPtEPS): Biomass synthesis
Organism: Lactiplantibacillus plantarum WCFS1
3 reactions.

1. DNA synthesis, LPL specific (DNAS)
   1.37 ATP + 0.28 dATP + 0.22 dCTP + 0.22 dGTP + 0.28 dTTP + 1.37 H2O → 0.01 DNA, LPL specific + 1.37 ADP + 1.37 H+ + 1.37 Phosphate + Diphosphate  (cytoplasm)

2. protein synthesis_LPL belonging to biomass version 6.0 (PROTS)
   0.125 L-Alanyl-tRNA(Ala) + 0.04 L-Arginyl-tRNA(Arg) + 0.06 L-Asparaginyl-tRNA(Asn) + 0.06 L-Aspartyl-tRNA(Asp) + 0.306 ATP + 0.011 L-Cysteinyl-tRNA(Cys) + 0.083 L-Glutaminyl-tRNA(Gln) + 0.023 L-Glutamyl-tRNA(Glu) + 0.084 Glycyl-tRNA(Gly) + 2 GTP + 2.306 H2O + 0.017 L-Histidyl-tRNA(His) + 0.043 L-Isoleucyl-tRNA(Ile) + 0.078 L-Leucyl-tRNA(Leu) + 0.066 L-Lysine-tRNA (Lys) + 0.022 L-Methionyl-tRNA (Met) + 0.034 L-Phenylalanyl-tRNA(Phe) + 0.04 L-Prolyl-tRNA(Pro) + 0.056 L-Seryl-tRNA(Ser) + 0.064 L-Threonyl-tRNA(Thr) + 0.006 L-Tryptophanyl-tRNA(Trp) + 0.028 L-Tyrosyl-tRNA(Tyr) + 0.06 L-Valyl-tRNA(Val) → 0.001 L. plantarum-specific protein composition for biomass version 6.0 + 0.306 ADP + 2 GDP + 2.306 H+ + 2.306 Phosphate + 0.125 tRNA(Ala) + 0.04 tRNA(Arg) + 0.06 tRNA(Asn) + 0.06 tRNA(Asp) + 0.011 tRNA(Cys) + 0.106 tRNA (Glu) + 0.084 tRNA(Gly) + 0.017 tRNA(His) + 0.043 tRNA(Ile) + 0.078 tRNA(Leu) + 0.066 tRNA(Lys) + 0.022 tRNA(Met) + 0.034 tRNA(Phe) + 0.04 tRNA(Pro) + 0.056 tRNA(Ser) + 0.064 tRNA(Thr) + 0.006 tRNA(Trp) + 0.028 tRNA(Tyr) + 0.06 tRNA(Val)  (cytoplasm)

3. RNA synthesis, L.plantarum specific (RNAS)
   0.66 ATP + 0.2 CTP + 0.32 GTP + 0.4 H2O + 0.22 UTP → 0.01 RNA, LPL specific + 0.4 ADP + 0.4 H+ + 0.4 Phosphate + Diphosphate  (cytoplasm)